359787.11 (emmamglass/PATHGENN): Drug metabolism - other enzymes
Organism: Staphylococcus aureus subsp. aureus JH1
10 reactions and 10 genes.
The model file names no subsystems; reactions are grouped by the subsystem or pathway that their identifiers have in BiGG, VMH, KEGG or MetaCyc, so a group may be only a fragment of its pathway.
The model names genes by KEGG entries, such as sau:SA1921. These are probably homologs, not this organism's own genes.

1. ATP:5-fluorodeoxyuridine 5'-phosphotransferase, EC 2.7.1.21
   Floxuridine + ATP <=> 5-Fluorodeoxyuridine monophosphate + ADP + H+  (cytosol)
   Genes: sau:SA1921

2. ATP:5-fluorouridine 5'-phosphotransferase, EC 2.7.1.48
   5-Fluorouridine + ATP <=> 5-Fluorouridine monophosphate + ADP + H+  (cytosol)
   Genes: sau:SA1439 or brr:C1N80_08300

3. 5'-deoxy-5-fluorocytidine aminohydrolase, EC 3.5.4.5
   5'-Deoxy-5-fluorocytidine + H2O + H+ <=> Doxifluridine + NH3  (cytosol)
   Genes: sau:SA1397

4. acetyl-CoA:acetylhydrazine N-acetyltransferase, EC 2.3.1.5
   Acetylhydrazine + Acetyl-CoA => Diacetylhydrazine + CoA  (cytosol)
   Genes: pbj:VN24_21995

5. acetyl-CoA: isoniazid N-acetyltransferase, EC 2.3.1.5
   Isoniazid + Acetyl-CoA => N-Acetylisoniazid + CoA  (cytosol)
   Genes: pbj:VN24_21995

6. 6-Methylthiopurine 5'-Monophosphate Ribonucleotide:Diphosphate Phospho-D-Ribosyltransferase, EC 2.4.2.8
   6-Methylmercaptopurine + PRPP <=> 6-Methylthioinosine-5'-monophosphate + PPi + H+  (cytosol)
   Genes: sau:SA0468

7. 6-Thioinosine 5'-Monophosphate:Diphosphate Phospho-D-Ribosyltransferase, EC 2.4.2.8
   Mercaptopurine + PRPP <=> 6-Thioinosine 5'-monophosphate + PPi + H+  (cytosol)
   Genes: sau:SA0468

8. 6-thioinosine 5'-monophosphate:NAD+ oxidoreductase, EC 1.1.1.205
   6-Thioinosine 5'-monophosphate + H2O + NAD <=> 6-Thioxanthine 5'-monophosphate + NADH + H+  (cytosol)
   Genes: bzg:C4H11_10405 or sau:SA0375

9. 6-Thioxanthine 5'-Monophosphate:L-Glutamine Amido-Ligase (Amp-Forming), EC 6.3.5.2
   H2O + ATP + L-Glutamine + 6-Thioxanthine 5'-monophosphate <=> 6-Thioguanosine monophosphate + PPi + AMP + L-Glutamate + 3 H+  (cytosol)
   Genes: sau:SA0376 or lsz:JCM16776_0247

10. 6-Thioguanosine Monophosphate:Diphosphate Phospho-D-Ribosyltransferase, EC 2.4.2.8
   Thioguanine + PRPP <=> PPi + H+ + 6-Thioguanosine monophosphate  (cytosol)
   Genes: sau:SA0468

Genes: bzg:C4H11_10405, sau:SA0375, sau:SA1921, sau:SA1439, brr:C1N80_08300, sau:SA1397, pbj:VN24_21995, sau:SA0376, lsz:JCM16776_0247, sau:SA0468